A KEGG organism pathway
Organism: Tolypothrix sp. PCC 7712 (Prokaryotes > Bacteria > Cyanobacteriota > Tolypothrix)
Genes are placed on KEGG's reference pathway by orthology. The organism may not use every step.

## Reactions
UDP-N-acetyl-alpha-D-glucosamine => UDP-N-acetyl-3-(1-carboxyvinyl)-D-glucosamine. Phosphoenolpyruvate + UDP-N-acetyl-alpha-D-glucosamine <=> UDP-N-acetyl-3-(1-carboxyvinyl)-D-glucosamine + Orthophosphate (R00660, EC 2.5.1.7). Catalysed by UDP-N-acetylglucosamine 1-carboxyvinyltransferase: murA (HGR01_32285).
UDP-N-acetyl-3-(1-carboxyvinyl)-D-glucosamine => UDP-N-acetylmuramate. UDP-N-acetylmuramate + NAD+ <=> UDP-N-acetyl-3-(1-carboxyvinyl)-D-glucosamine + NADH + H+ (R03191, EC 1.3.1.98). Catalysed by UDP-N-acetylmuramate dehydrogenase: murB (HGR01_25945).
UDP-N-acetylmuramate => UDP-N-acetylmuramoyl-L-alanine. ATP + UDP-N-acetylmuramate + L-Alanine <=> ADP + Orthophosphate + UDP-N-acetylmuramoyl-L-alanine (R03193, EC 6.3.2.8). Catalysed by UDP-N-acetylmuramate--alanine ligase: HGR01_25950.
UDP-N-acetylmuramoyl-L-alanine => UDP-N-acetylmuramoyl-L-alanyl-D-glutamate. ATP + UDP-N-acetylmuramoyl-L-alanine + D-Glutamate <=> ADP + Orthophosphate + UDP-N-acetylmuramoyl-L-alanyl-D-glutamate (R02783, EC 6.3.2.9). Catalysed by UDP-N-acetylmuramoylalanine--D-glutamate ligase: HGR01_28095.
UDP-N-acetylmuramoyl-L-alanyl-gamma-D-glutamyl-L-lysine + D-Alanyl-D-alanine => UDPMurNAc(oyl-L-Ala-D-gamma-Glu-L-Lys-D-Ala-D-Ala). ATP + UDP-N-acetylmuramoyl-L-alanyl-gamma-D-glutamyl-L-lysine + D-Alanyl-D-alanine <=> ADP + Orthophosphate + UDPMurNAc(oyl-L-Ala-D-gamma-Glu-L-Lys-D-Ala-D-Ala) (R04573, EC 6.3.2.10). Catalysed by UDP-N-acetylmuramoyl-tripeptide--D-alanyl-D-alanine ligase: HGR01_17520.
UDPMurNAc(oyl-L-Ala-D-gamma-Glu-L-Lys-D-Ala-D-Ala) + di-trans,poly-cis-Undecaprenyl phosphate => MurAc(oyl-L-Ala-D-gamma-Glu-L-Lys-D-Ala-D-Ala)-diphospho-undecaprenol. UDPMurNAc(oyl-L-Ala-D-gamma-Glu-L-Lys-D-Ala-D-Ala) + di-trans,poly-cis-Undecaprenyl phosphate <=> UMP + MurAc(oyl-L-Ala-D-gamma-Glu-L-Lys-D-Ala-D-Ala)-diphospho-undecaprenol (R05629, EC 2.7.8.13). Catalysed by phospho-N-acetylmuramoyl-pentapeptide-transferase: HGR01_33980.
MurAc(oyl-L-Ala-D-gamma-Glu-L-Lys-D-Ala-D-Ala)-diphospho-undecaprenol => Undecaprenyl-diphospho-N-acetylmuramoyl-(N-acetylglucosamine)-L-alanyl-gamma-D-glutamyl-L-lysyl-D-alanyl-D-alanine. MurAc(oyl-L-Ala-D-gamma-Glu-L-Lys-D-Ala-D-Ala)-diphospho-undecaprenol + UDP-N-acetyl-alpha-D-glucosamine <=> Undecaprenyl-diphospho-N-acetylmuramoyl-(N-acetylglucosamine)-L-alanyl-gamma-D-glutamyl-L-lysyl-D-alanyl-D-alanine + UDP (R05662, EC 2.4.1.227). Catalysed by UDP-N-acetylglucosamine--N-acetylmuramyl-(pentapeptide) pyrophosphoryl-undecaprenol N-acetylglucosamine transferase: murG (HGR01_12335).
Undecaprenyl-diphospho-N-acetylmuramoyl-(N-acetylglucosamine)-L-alanyl-gamma-D-glutamyl-L-lysyl-D-alanyl-D-alanine => Undecaprenyl-diphospho-N-acetylmuramoyl-(N-acetylglucosamine)-L-alanyl-D-isoglutaminyl-L-lysyl-D-alanyl-D-alanine. ATP + Undecaprenyl-diphospho-N-acetylmuramoyl-(N-acetylglucosamine)-L-alanyl-gamma-D-glutamyl-L-lysyl-D-alanyl-D-alanine + Ammonia <=> ADP + Orthophosphate + Undecaprenyl-diphospho-N-acetylmuramoyl-(N-acetylglucosamine)-L-alanyl-D-isoglutaminyl-L-lysyl-D-alanyl-D-alanine (R05030, EC 6.3.5.13). Catalysed by lipid II isoglutaminyl synthase (glutamine-hydrolysing): HGR01_35365; lipid II isoglutaminyl synthase (glutamine-hydrolysing): HGR01_35360.
UDP-N-acetylmuramoyl-L-alanyl-D-glutamate => UDP-N-acetylmuramoyl-L-alanyl-gamma-D-glutamyl-meso-2,6-diaminopimelate. ATP + UDP-N-acetylmuramoyl-L-alanyl-D-glutamate + meso-2,6-Diaminoheptanedioate <=> ADP + Orthophosphate + UDP-N-acetylmuramoyl-L-alanyl-gamma-D-glutamyl-meso-2,6-diaminopimelate (R02788, EC 6.3.2.13). Catalysed by UDP-N-acetylmuramoyl-L-alanyl-D-glutamate--2,6-diaminopimelate ligase: HGR01_32605.
UDP-N-acetylmuramoyl-L-alanyl-gamma-D-glutamyl-meso-2,6-diaminopimelate + D-Alanyl-D-alanine => UDP-N-acetylmuramoyl-L-alanyl-D-glutamyl-6-carboxy-L-lysyl-D-alanyl-D-alanine. ATP + UDP-N-acetylmuramoyl-L-alanyl-gamma-D-glutamyl-meso-2,6-diaminopimelate + D-Alanyl-D-alanine <=> ADP + Orthophosphate + UDP-N-acetylmuramoyl-L-alanyl-D-glutamyl-6-carboxy-L-lysyl-D-alanyl-D-alanine (R04617, EC 6.3.2.10). Catalysed by UDP-N-acetylmuramoyl-tripeptide--D-alanyl-D-alanine ligase: HGR01_17520.
UDP-N-acetylmuramoyl-L-alanyl-D-glutamyl-6-carboxy-L-lysyl-D-alanyl-D-alanine + di-trans,poly-cis-Undecaprenyl phosphate => Undecaprenyl-diphospho-N-acetylmuramoyl-L-alanyl-D-glutamyl-meso-2,6-diaminopimeloyl-D-alanyl-D-alanine. UDP-N-acetylmuramoyl-L-alanyl-D-glutamyl-6-carboxy-L-lysyl-D-alanyl-D-alanine + di-trans,poly-cis-Undecaprenyl phosphate <=> UMP + Undecaprenyl-diphospho-N-acetylmuramoyl-L-alanyl-D-glutamyl-meso-2,6-diaminopimeloyl-D-alanyl-D-alanine (R05630, EC 2.7.8.13). Catalysed by phospho-N-acetylmuramoyl-pentapeptide-transferase: HGR01_33980.
Undecaprenyl-diphospho-N-acetylmuramoyl-L-alanyl-D-glutamyl-meso-2,6-diaminopimeloyl-D-alanyl-D-alanine => Undecaprenyl-diphospho-N-acetylmuramoyl-(N-acetylglucosamine)-L-alanyl-D-glutamyl-meso-2,6-diaminopimeloyl-D-alanyl-D-alanine. Undecaprenyl-diphospho-N-acetylmuramoyl-L-alanyl-D-glutamyl-meso-2,6-diaminopimeloyl-D-alanyl-D-alanine + UDP-N-acetyl-alpha-D-glucosamine <=> Undecaprenyl-diphospho-N-acetylmuramoyl-(N-acetylglucosamine)-L-alanyl-D-glutamyl-meso-2,6-diaminopimeloyl-D-alanyl-D-alanine + UDP (R05032, EC 2.4.1.227). Catalysed by UDP-N-acetylglucosamine--N-acetylmuramyl-(pentapeptide) pyrophosphoryl-undecaprenol N-acetylglucosamine transferase: murG.
UDP-N-acetyl-3-(1-carboxyvinyl)-D-glucosamine => UDP-N-acetylmuramate. UDP-N-acetylmuramate + NADP+ <=> UDP-N-acetyl-3-(1-carboxyvinyl)-D-glucosamine + NADPH + H+ (R03192, EC 1.3.1.98). Catalysed by UDP-N-acetylmuramate dehydrogenase: murB.
D-Alanine <=> D-Alanyl-D-alanine. ATP + 2 D-Alanine <=> ADP + Orthophosphate + D-Alanyl-D-alanine (R01150, EC 6.3.2.4). Catalysed by D-alanine-D-alanine ligase: HGR01_35245.
trans,trans-Farnesyl diphosphate => di-trans,poly-cis-Undecaprenyl diphosphate. trans,trans-Farnesyl diphosphate + 8 Isopentenyl diphosphate <=> di-trans,poly-cis-Undecaprenyl diphosphate + 8 Diphosphate (R06447, EC 2.5.1.31). Catalysed by undecaprenyl diphosphate synthase: HGR01_12690, HGR01_24125.
di-trans,poly-cis-Undecaprenyl diphosphate => di-trans,poly-cis-Undecaprenyl phosphate. di-trans,poly-cis-Undecaprenyl diphosphate + H2O <=> di-trans,poly-cis-Undecaprenyl phosphate + Orthophosphate (R05627, EC 3.6.1.27). Catalysed by undecaprenyl-diphosphatase: HGR01_13940.

## Other genes on the map
HGR01_02485: penicillin-binding protein 1A [K05366; EC 2.4.99.28, 3.4.16.4]
HGR01_12750: penicillin-binding protein [K05366; EC 2.4.99.28, 3.4.16.4]
pbpC (HGR01_10195): (GenBank) penicillin-binding protein 1C [K05367; EC 2.4.99.28]
HGR01_13015: FtsW/RodA/SpoVE family cell cycle protein [K03588; EC 2.4.99.28]
rodA (HGR01_06800): (GenBank) rod shape-determining protein RodA [K05837; EC 2.4.99.28]
mrdA (HGR01_14465): (GenBank) penicillin-binding protein 2 [K05515; EC 3.4.16.4]
mrdA (HGR01_14470): (GenBank) penicillin-binding protein 2 [K05515; EC 3.4.16.4]
HGR01_00560: penicillin-binding protein 2 [K03587; EC 3.4.16.4]
HGR01_35590: penicillin-binding protein 2 [K03587; EC 3.4.16.4]
dacB (HGR01_03550): (GenBank) D-alanyl-D-alanine carboxypeptidase/D-alanyl-D-alanine-endopeptidase [K07259; EC 3.4.16.4, 3.4.21.-]
HGR01_11795: D-alanyl-D-alanine carboxypeptidase family protein [K07260; EC 3.4.17.14]

This pathway is Peptidoglycan biosynthesis - Tolypothrix sp. PCC 7712.
KEGG pathway toz00550
Class: Metabolism > Glycan biosynthesis and metabolism

Peptidoglycan is a macromolecule made of long aminosugar strands cross-linked by short peptides. It forms the cell wall in bacteria surrounding the cytoplasmic membrane. The glycan strands are typically comprised of repeating N-acetylglucosamine (GlcNAc) and N-acetylmuramic acid (MurNAc) disaccharides. Each MurNAc is linked to a peptide of three to five amino acid residues. Disaccharide subunits are first assembled on the cytoplasmic side of the bacterial membrane on a polyisoprenoid anchor (lipid I and II). Polymerization of disaccharide subunits by transglycosylases and cross-linking of glycan strands by transpeptidases occur on the other side of the membrane. Bacterial cell wall biosynthesis inhibitors form a major class of antibiotics.
